A KEGG organism pathway
Organism: Streptomyces sp. CdTB01 (Prokaryotes > Bacteria > Actinomycetota > Streptomyces) (part 2 of 2)
Projected from a reference pathway through KEGG orthologs, so not all of it need apply to this organism.

## Reaction sequence 14
Step 11: Hydrogenobyrinate a,c diamide => Cob(II)yrinate a,c diamide. Hydrogenobyrinate a,c diamide + Cobalt ion + ATP + H2O <=> Cob(II)yrinate a,c diamide + Orthophosphate + ADP + H+ (R05227, EC 6.6.1.2). Catalysed by cobaltochelatase CobN: cobN (AS200_33990).

## Reaction sequence 15 (genes listed for only part of it)
Step 1: GTP => 2,5-Diamino-6-(5-phospho-D-ribosylamino)pyrimidin-4(3H)-one. GTP + 4 H2O <=> Formate + 2,5-Diamino-6-(5-phospho-D-ribosylamino)pyrimidin-4(3H)-one + 2 Orthophosphate (R00425, EC 3.5.4.25). Catalysed by GTP cyclohydrolase II: AS200_10140, AS200_24475; 3,4-dihydroxy 2-butanone 4-phosphate synthase / GTP cyclohydrolase II: AS200_36450.
Step 2: 2,5-Diamino-6-(5-phospho-D-ribosylamino)pyrimidin-4(3H)-one => 5-Amino-6-(5'-phosphoribosylamino)uracil. Reaction R03459. No gene is listed for this step.
Step 3: 5-Amino-6-(5'-phosphoribosylamino)uracil => 5-Amino-6-(5'-phospho-D-ribitylamino)uracil. Reaction R03458. No gene is listed for this step.
Step 4: 5-Amino-6-(5'-phospho-D-ribitylamino)uracil => 5-Amino-6-(1-D-ribitylamino)uracil. 5-Amino-6-(5'-phospho-D-ribitylamino)uracil + H2O <=> 5-Amino-6-(1-D-ribitylamino)uracil + Orthophosphate (R07280, EC 3.1.3.104). Catalysed by FMN hydrolase / 5-amino-6-(5-phospho-D-ribitylamino)uracil phosphatase: AS200_00580.
Step 5: New starting compound: D-Ribulose 5-phosphate => L-3,4-Dihydroxybutan-2-one 4-phosphate. D-Ribulose 5-phosphate <=> L-3,4-Dihydroxybutan-2-one 4-phosphate + Formate (R07281, EC 4.1.99.12). Catalysed by 3,4-dihydroxy 2-butanone 4-phosphate synthase / GTP cyclohydrolase II: AS200_36450.
Step 6: 5-Amino-6-(1-D-ribitylamino)uracil + L-3,4-Dihydroxybutan-2-one 4-phosphate => 6,7-Dimethyl-8-(D-ribityl)lumazine. 5-Amino-6-(1-D-ribitylamino)uracil + L-3,4-Dihydroxybutan-2-one 4-phosphate <=> 6,7-Dimethyl-8-(D-ribityl)lumazine + 2 H2O + Orthophosphate (R04457, EC 2.5.1.78). Catalysed by 6,7-dimethyl-8-ribityllumazine synthase: AS200_36455.
Step 7: 6,7-Dimethyl-8-(D-ribityl)lumazine => Riboflavin. 2 6,7-Dimethyl-8-(D-ribityl)lumazine <=> Riboflavin + 5-Amino-6-(1-D-ribitylamino)uracil (R00066, EC 2.5.1.9). Catalysed by riboflavin synthase: AS200_36440.
Step 8: Riboflavin => FMN. ATP + Riboflavin <=> ADP + FMN (R00549, EC 2.7.1.26). Catalysed by riboflavin kinase / FMN adenylyltransferase: AS200_13600.
Step 9: FMN => FAD. ATP + FMN <=> Diphosphate + FAD (R00161, EC 2.7.7.2). Catalysed by riboflavin kinase / FMN adenylyltransferase: AS200_13600.

## Reaction sequence 16
Step 1: L-Glutamine => Carbamoyl phosphate. 2 ATP + L-Glutamine + HCO3- + H2O <=> 2 ADP + Orthophosphate + L-Glutamate + Carbamoyl phosphate (R00575, EC 6.3.5.5). Catalysed by carbamoyl-phosphate synthase large subunit: carB (AS200_36270); carbamoyl-phosphate synthase small subunit: AS200_36265.
Step 2: Carbamoyl phosphate => N-Carbamoyl-L-aspartate. Carbamoyl phosphate + L-Aspartate <=> Orthophosphate + N-Carbamoyl-L-aspartate (R01397, EC 2.1.3.2). Catalysed by aspartate carbamoyltransferase catalytic subunit: AS200_36250.
Step 3: N-Carbamoyl-L-aspartate => (S)-Dihydroorotate. (S)-Dihydroorotate + H2O <=> N-Carbamoyl-L-aspartate (R01993, EC 3.5.2.3). Catalysed by dihydroorotase: AS200_36255.
Step 4: (S)-Dihydroorotate => Orotate. (S)-Dihydroorotate + Quinone <=> Orotate + Hydroquinone (R01868, EC 1.3.5.2). Catalysed by dihydroorotate dehydrogenase: AS200_36275.
Step 5: Orotate + 5-Phospho-alpha-D-ribose 1-diphosphate => Orotidine 5'-phosphate. Orotidine 5'-phosphate + Diphosphate <=> Orotate + 5-Phospho-alpha-D-ribose 1-diphosphate (R01870, EC 2.4.2.10). Catalysed by orotate phosphoribosyltransferase: AS200_22515.
Step 6: Orotidine 5'-phosphate => UMP. Orotidine 5'-phosphate <=> UMP + CO2 (R00965, EC 4.1.1.23). Catalysed by orotidine-5'-phosphate decarboxylase: AS200_36280.

## Reaction sequence 17 (genes listed for only part of it)
Step 1: Sulfur-carrier protein => Adenylyl-[sulfur-carrier protein]. Reaction R07459. No gene is listed for this step.
Step 2: Adenylyl-[sulfur-carrier protein] => Thiocarboxy-[sulfur-carrier protein]. Reaction R07461. No gene is listed for this step.
Step 3: New starting compound: Glycine => Iminoglycine. Glycine + Oxygen <=> Iminoglycine + Hydrogen peroxide (R07463, EC 1.4.3.19). Catalysed by glycine oxidase: AS200_32355.
Step 4: 1-Deoxy-D-xylulose 5-phosphate + Iminoglycine + Thiocarboxy-[sulfur-carrier protein] => 2-[(2R,5Z)-2-Carboxy-4-methylthiazol-5(2H)-ylidene]ethyl phosphate. 1-Deoxy-D-xylulose 5-phosphate + Iminoglycine + Thiocarboxy-[sulfur-carrier protein] <=> 2-[(2R,5Z)-2-Carboxy-4-methylthiazol-5(2H)-ylidene]ethyl phosphate + Sulfur-carrier protein + 2 H2O (R10247, EC 2.8.1.10). Catalysed by thiazole synthase: AS200_32345.
Step 5: 2-[(2R,5Z)-2-Carboxy-4-methylthiazol-5(2H)-ylidene]ethyl phosphate => 2-(2-Carboxy-4-methylthiazol-5-yl)ethyl phosphate. Reaction R09977. No gene is listed for this step.
Step 6: New starting compound: Aminoimidazole ribotide => 4-Amino-2-methyl-5-(phosphooxymethyl)pyrimidine. Aminoimidazole ribotide + S-Adenosyl-L-methionine <=> 4-Amino-2-methyl-5-(phosphooxymethyl)pyrimidine + 5'-Deoxyadenosine + L-Methionine + Formate + CO (R03472, EC 4.1.99.17). Catalysed by phosphomethylpyrimidine synthase: AS200_23675.
Step 7: 4-Amino-2-methyl-5-(phosphooxymethyl)pyrimidine => 4-Amino-5-hydroxymethyl-2-methylpyrimidine diphosphate. ATP + 4-Amino-2-methyl-5-(phosphooxymethyl)pyrimidine <=> ADP + 4-Amino-5-hydroxymethyl-2-methylpyrimidine diphosphate (R04509, EC 2.7.4.7). Catalysed by hydroxymethylpyrimidine/phosphomethylpyrimidine kinase: AS200_15560.
Step 8: 4-Amino-5-hydroxymethyl-2-methylpyrimidine diphosphate + 2-(2-Carboxy-4-methylthiazol-5-yl)ethyl phosphate => Thiamin monophosphate. 4-Amino-5-hydroxymethyl-2-methylpyrimidine diphosphate + 2-(2-Carboxy-4-methylthiazol-5-yl)ethyl phosphate <=> Thiamin monophosphate + Diphosphate + CO2 (R10712, EC 2.5.1.3). Catalysed by thiamine-phosphate pyrophosphorylase: AS200_32370.
Step 9: Thiamin monophosphate => Thiamin diphosphate. ATP + Thiamin monophosphate <=> ADP + Thiamin diphosphate (R00617, EC 2.7.4.16). Catalysed by thiamine-monophosphate kinase: AS200_15565.

## Reaction sequence 18 (genes listed for only part of it)
Step 1: L-Tryptophan => L-Formylkynurenine. L-Tryptophan + Oxygen <=> L-Formylkynurenine (R00678, EC 1.13.11.11). Catalysed by tryptophan 2,3-dioxygenase: AS200_22495, AS200_43170.
Step 2: L-Formylkynurenine => L-Kynurenine. Reaction R01959. No gene is listed for this step.
Step 3: L-Kynurenine => 3-Hydroxy-L-kynurenine. Reaction R01960. No gene is listed for this step.
Step 4: 3-Hydroxy-L-kynurenine => 3-Hydroxyanthranilate. 3-Hydroxy-L-kynurenine + H2O <=> 3-Hydroxyanthranilate + L-Alanine (R02668, EC 3.7.1.3). Catalysed by kynureninase: AS200_22490.
Step 5: 3-Hydroxyanthranilate => 2-Amino-3-carboxymuconate semialdehyde. Reaction R02665. No gene is listed for this step.
Step 6: 2-Amino-3-carboxymuconate semialdehyde => Quinolinate. Quinolinate + H2O <=> 2-Amino-3-carboxymuconate semialdehyde (R04293). Non-enzymatic.
Step 7: Quinolinate => Nicotinate D-ribonucleotide. Reaction R03348 (AS200_21680), as in step 3 of reaction sequence 6.
Step 8: Nicotinate D-ribonucleotide => Deamino-NAD+. Reaction R03005 (AS200_29540), as in step 4 of reaction sequence 6.
Step 9: Deamino-NAD+ => NAD+. Reaction R00257 (nadE), as in step 5 of reaction sequence 6.

## Reaction sequence 19 (genes listed for only part of it)
Step 1: GTP => (8S)-3',8-Cyclo-7,8-dihydroguanosine 5'-triphosphate. GTP + S-Adenosyl-L-methionine + Reduced acceptor <=> (8S)-3',8-Cyclo-7,8-dihydroguanosine 5'-triphosphate + 5'-Deoxyadenosine + L-Methionine + Acceptor (R09394, EC 4.1.99.22). Catalysed by GTP 3',8-cyclase: AS200_34165.
Step 2: (8S)-3',8-Cyclo-7,8-dihydroguanosine 5'-triphosphate => Precursor Z. (8S)-3',8-Cyclo-7,8-dihydroguanosine 5'-triphosphate + H2O <=> Precursor Z + Diphosphate (R11372, EC 4.6.1.17). Catalysed by cyclic pyranopterin monophosphate synthase: AS200_26435.
Step 3: Precursor Z => Molybdopterin. Precursor Z + 2 Thiocarboxy-[sulfur-carrier protein] <=> Molybdopterin + 2 Sulfur-carrier protein (R09395, EC 2.8.1.12). Catalysed by molybdopterin synthase catalytic subunit: AS200_17840.
Step 4: Molybdopterin => Adenylated molybdopterin. Reaction R09726. No gene is listed for this step.
Step 5: Adenylated molybdopterin => Molybdoenzyme molybdenum cofactor. Adenylated molybdopterin + Molybdate <=> Molybdoenzyme molybdenum cofactor + AMP + H2O (R09735, EC 2.10.1.1). Catalysed by molybdopterin molybdotransferase: AS200_23175, AS200_26430.

## Reaction sequence 20 (genes listed for only part of it)
Step 1: Tetrahydrofolate => 5,10-Methylenetetrahydrofolate. 5,10-Methylenetetrahydrofolate + Glycine + H2O <=> Tetrahydrofolate + L-Serine (R00945, EC 2.1.2.1). Catalysed by glycine hydroxymethyltransferase: AS200_16125, AS200_16670, AS200_19560, AS200_38870.
Step 2: 5,10-Methylenetetrahydrofolate <=> 5,10-Methenyltetrahydrofolate. 5,10-Methylenetetrahydrofolate + NADP+ <=> 5,10-Methenyltetrahydrofolate + NADPH (R01220, EC 1.5.1.5). Catalysed by methylenetetrahydrofolate dehydrogenase (NADP+) / methenyltetrahydrofolate cyclohydrolase: AS200_19685, AS200_38865.
Step 3: 5,10-Methenyltetrahydrofolate <=> 10-Formyltetrahydrofolate. 5,10-Methenyltetrahydrofolate + H2O <=> 10-Formyltetrahydrofolate + H+ (R01655, EC 3.5.4.9). Catalysed by methylenetetrahydrofolate dehydrogenase (NADP+) / methenyltetrahydrofolate cyclohydrolase: AS200_19685, AS200_38865.
Step 4: 10-Formyltetrahydrofolate => Tetrahydrofolate. Reaction R00943. No gene is listed for this step.

## Further reactions
Malonyl-[acp] methyl ester => 3-Ketoglutaryl-[acp] methyl ester. Malonyl-[acp] methyl ester + Malonyl-[acyl-carrier protein] <=> 3-Ketoglutaryl-[acp] methyl ester + CO2 + Acyl-carrier protein (R10115, EC 2.3.1.179). Catalysed by 3-oxoacyl-[acyl-carrier-protein] synthase II: AS200_25210, AS200_30650.
3-Ketoglutaryl-[acp] methyl ester => 3-Hydroxyglutaryl-[acp] methyl ester. 3-Ketoglutaryl-[acp] methyl ester + NADPH + H+ <=> 3-Hydroxyglutaryl-[acp] methyl ester + NADP+ (R10116, EC 1.1.1.100). Catalysed by 3-oxoacyl-[acyl-carrier protein] reductase: AS200_02895, AS200_03610, AS200_07640, AS200_11240, AS200_13235, fabG (AS200_21060), AS200_34090, AS200_34225, AS200_37020, AS200_41240, AS200_42305.
Glutaryl-[acp] methyl ester => 3-Ketopimeloyl-[acp] methyl ester. Glutaryl-[acp] methyl ester + Malonyl-[acyl-carrier protein] <=> 3-Ketopimeloyl-[acp] methyl ester + CO2 + Acyl-carrier protein (R10119, EC 2.3.1.179). Catalysed by 3-oxoacyl-[acyl-carrier-protein] synthase II: AS200_25210, AS200_30650.
3-Ketopimeloyl-[acp] methyl ester => 3-Hydroxypimeloyl-[acp] methyl ester. 3-Ketopimeloyl-[acp] methyl ester + NADPH + H+ <=> 3-Hydroxypimeloyl-[acp] methyl ester + NADP+ (R10120, EC 1.1.1.100). Catalysed by 3-oxoacyl-[acyl-carrier protein] reductase: AS200_02895, AS200_03610, AS200_07640, AS200_11240, AS200_13235, fabG, AS200_34090, AS200_34225, AS200_37020, AS200_41240, AS200_42305.
Demethylmenaquinol => Menaquinol. Demethylmenaquinol + S-Adenosyl-L-methionine <=> Menaquinol + S-Adenosyl-L-homocysteine (R09736, EC 2.1.1.163). Catalysed by demethylmenaquinone methyltransferase / 2-methoxy-6-polyprenyl-1,4-benzoquinol methylase: AS200_20975.
4-Hydroxybenzoate + all-trans-Polyprenyl diphosphate => 4-Hydroxy-3-polyprenylbenzoate. all-trans-Polyprenyl diphosphate + 4-Hydroxybenzoate <=> 4-Hydroxy-3-polyprenylbenzoate + Diphosphate (R05000, EC 2.5.1.39). Catalysed by 4-hydroxybenzoate polyprenyltransferase: ubiA (AS200_21115).
4-Hydroxy-3-polyprenylbenzoate => 2-Polyprenylphenol. 2-Polyprenylphenol + CO2 <=> 4-Hydroxy-3-polyprenylbenzoate (R04985, EC 4.1.1.98). Catalysed by 4-hydroxy-3-polyprenylbenzoate decarboxylase: AS200_21120; flavin prenyltransferase: AS200_21105.
2-Methoxy-6-all-trans-polyprenyl-1,4-benzoquinol => 5-Methoxy-2-methyl-3-(all-trans-polyprenyl)benzene-1,4-diol. S-Adenosyl-L-methionine + 2-Methoxy-6-all-trans-polyprenyl-1,4-benzoquinol <=> S-Adenosyl-L-homocysteine + 5-Methoxy-2-methyl-3-(all-trans-polyprenyl)benzene-1,4-diol (R09737, EC 2.1.1.201). Catalysed by demethylmenaquinone methyltransferase / 2-methoxy-6-polyprenyl-1,4-benzoquinol methylase: AS200_20975.
D-Fructose 6-phosphate => D-Mannose 6-phosphate. D-Mannose 6-phosphate <=> D-Fructose 6-phosphate (R00772, EC 5.3.1.8). Catalysed by mannose-6-phosphate isomerase: AS200_27320.
D-Mannose 1-phosphate => GDP-mannose. GTP + D-Mannose 1-phosphate <=> Diphosphate + GDP-mannose (R00885, EC 2.7.7.13). Catalysed by mannose-1-phosphate guanylyltransferase: AS200_27255.
7,8-Dihydroneopterin => 6-(Hydroxymethyl)-7,8-dihydropterin. 7,8-Dihydroneopterin <=> Glycolaldehyde + 6-(Hydroxymethyl)-7,8-dihydropterin (R03504, EC 4.1.2.25). Catalysed by 7,8-dihydroneopterin aldolase/epimerase/oxygenase: AS200_21775.
6-(Hydroxymethyl)-7,8-dihydropterin => Dihydropteroate. 6-(Hydroxymethyl)-7,8-dihydropterin + 4-Aminobenzoate <=> Dihydropteroate + H2O (R03066, EC 2.5.1.15). Catalysed by dihydropteroate synthase: AS200_21765.
6-Hydroxymethyl-7,8-dihydropterin diphosphate => Dihydropteroate. 6-Hydroxymethyl-7,8-dihydropterin diphosphate + 4-Aminobenzoate <=> Diphosphate + Dihydropteroate (R03067, EC 2.5.1.15). Catalysed by dihydropteroate synthase: AS200_21765.
Dihydropteroate => Dihydrofolate. ATP + Dihydropteroate + L-Glutamate <=> ADP + Orthophosphate + Dihydrofolate (R02237, EC 6.3.2.12, 6.3.2.17). Catalysed by dihydrofolate synthase / folylpolyglutamate synthase: AS200_29385.
D-Glucose 1-phosphate => UDP-glucose. UTP + D-Glucose 1-phosphate <=> Diphosphate + UDP-glucose (R00289, EC 2.7.7.9). Catalysed by UTP--glucose-1-phosphate uridylyltransferase: AS200_25530, AS200_26425, AS200_37170.
UDP-glucose => UDP-glucuronate. UDP-glucose + H2O + 2 NAD+ <=> UDP-glucuronate + 2 NADH + 2 H+ (R00286, EC 1.1.1.22). Catalysed by UDPglucose 6-dehydrogenase: AS200_02135, AS200_08490, AS200_27185.
L-Gulonate => L-Gulono-1,4-lactone. L-Gulono-1,4-lactone + H2O <=> L-Gulonate (R02933, EC 3.1.1.17). Catalysed by gluconolactonase: AS200_17275.
2-Oxo-3-hydroxy-4-phosphobutanoate <=> O-Phospho-4-hydroxy-L-threonine. O-Phospho-4-hydroxy-L-threonine + 2-Oxoglutarate <=> 2-Oxo-3-hydroxy-4-phosphobutanoate + L-Glutamate (R05085, EC 2.6.1.52). Catalysed by phosphoserine aminotransferase: AS200_25695.
Pyridoxine phosphate => Pyridoxal phosphate. Pyridoxine phosphate + Oxygen <=> Hydrogen peroxide + Pyridoxal phosphate (R00278, EC 1.4.3.5). Catalysed by pyridoxamine 5'-phosphate oxidase: AS200_25780, AS200_25980.
Thiamin monophosphate => Thiamine. Thiamin monophosphate + H2O <=> Thiamine + Orthophosphate (R02135, EC 3.1.3.1). Catalysed by alkaline phosphatase: AS200_15265, AS200_16915, AS200_44525.
(2S)-2-Phospholactate => (2S)-Lactyl-2-diphospho-5'-guanosine. (2S)-2-Phospholactate + GTP <=> (2S)-Lactyl-2-diphospho-5'-guanosine + Diphosphate (R09397, EC 2.7.7.68). Catalysed by 2-phospho-L-lactate/phosphoenolpyruvate guanylyltransferase: AS200_15595.
(2S)-Lactyl-2-diphospho-5'-guanosine + 7,8-Didemethyl-8-hydroxy-5-deazariboflavin => Coenzyme F420-0. 7,8-Didemethyl-8-hydroxy-5-deazariboflavin + (2S)-Lactyl-2-diphospho-5'-guanosine <=> Coenzyme F420-0 + GMP (R09398, EC 2.7.8.28). Catalysed by LPPG:FO 2-phospho-L-lactate transferase: AS200_27270.
(2R)-O-Phospho-3-sulfolactate => (2R)-3-Sulfolactate. (2R)-O-Phospho-3-sulfolactate + H2O <=> (2R)-3-Sulfolactate + Orthophosphate (R05789, EC 3.1.3.71). Catalysed by 2-phosphosulfolactate phosphatase: AS200_41590.
3-Aminopropanal => beta-Alanine. 3-Aminopropanal + NAD+ + H2O <=> beta-Alanine + NADH + H+ (R00904, EC 1.2.1.3). Catalysed by aldehyde dehydrogenase (NAD+): AS200_06885, AS200_19180, AS200_21860, AS200_31055, AS200_34860, AS200_40570.
8-Amino-7-(carboxyamino)nonanoate => Dethiobiotin. 8-Amino-7-(carboxyamino)nonanoate + ATP <=> Dethiobiotin + ADP + Orthophosphate (R12934, EC 6.3.3.3). Catalysed by dethiobiotin synthetase: AS200_37475.
Fe-coproporphyrin III => Heme. Fe-coproporphyrin III + 2 S-Adenosyl-L-methionine <=> Heme + 2 CO2 + 2 5'-Deoxyadenosine + 2 L-Methionine (R12002, EC 1.3.98.6). Catalysed by AdoMet-dependent heme synthase: AS200_11130.
L-Glutamate => gamma-L-Glutamyl-L-cysteine. ATP + L-Glutamate + L-Cysteine <=> ADP + Orthophosphate + gamma-L-Glutamyl-L-cysteine (R00894, EC 6.3.2.2). Catalysed by glutamate---cysteine ligase: AS200_07580.
D-Ribose 5-phosphate + D-Glyceraldehyde 3-phosphate + L-Glutamine => Pyridoxal phosphate. D-Ribose 5-phosphate + D-Glyceraldehyde 3-phosphate + L-Glutamine <=> Pyridoxal phosphate + L-Glutamate + 3 H2O + Orthophosphate (R10089, EC 4.3.3.6). Catalysed by pyridoxal 5'-phosphate synthase pdxS subunit: AS200_36060; pyridoxal 5'-phosphate synthase pdxT subunit: AS200_36065.
7,8-Dihydroneopterin 3'-triphosphate => 7,8-Dihydroneopterin. 7,8-Dihydroneopterin 3'-triphosphate + 3 H2O <=> 7,8-Dihydroneopterin + 3 Orthophosphate (R04620, EC 3.1.3.1). Catalysed by alkaline phosphatase: AS200_15265, AS200_16915, AS200_44525; alkaline phosphatase D: AS200_29480, AS200_31435, AS200_32575, AS200_37340.
Chorismate => 4-Amino-4-deoxychorismate. Chorismate + L-Glutamine <=> 4-Amino-4-deoxychorismate + L-Glutamate (R01716, EC 2.6.1.85). Catalysed by para-aminobenzoate synthetase component II: AS200_23325; para-aminobenzoate synthetase component I: AS200_35915; para-aminobenzoate synthetase: AS200_19580.
Phylloquinone => Phylloquinol. Phylloquinone + NADH + H+ <=> Phylloquinol + NAD+ (R03816, EC 1.6.5.2). Catalysed by NAD(P)H dehydrogenase (quinone): AS200_15485; NAD(P)H dehydrogenase (quinone): AS200_20795.
Heme => Heme O. Heme + H2O + trans,trans-Farnesyl diphosphate <=> Heme O + Diphosphate (R07411, EC 2.5.1.141). Catalysed by heme o synthase: AS200_33460.
Heme O => Heme A. Heme O + H2O + 2 Acceptor <=> Heme A + 2 Reduced acceptor (R07412, EC 1.17.99.9). Catalysed by heme a synthase: AS200_33475.
GTP => 7,8-Dihydroneopterin 3'-triphosphate. GTP + H2O <=> 7,8-Dihydroneopterin 3'-triphosphate + Formate (R00424, EC 3.5.4.16). Catalysed by GTP cyclohydrolase IA: AS200_21790.
4-Methyl-5-(2-phosphooxyethyl)thiazole + 4-Amino-5-hydroxymethyl-2-methylpyrimidine diphosphate => Thiamin monophosphate. 4-Amino-5-hydroxymethyl-2-methylpyrimidine diphosphate + 4-Methyl-5-(2-phosphooxyethyl)thiazole <=> Diphosphate + Thiamin monophosphate (R03223, EC 2.5.1.3). Catalysed by thiamine-phosphate pyrophosphorylase: AS200_32370.
Menaquinone => Menaquinol. Menaquinone + H+ + NADH <=> Menaquinol + NAD+ (R02964, EC 1.6.5.2). Catalysed by NAD(P)H dehydrogenase (quinone): AS200_15485; NAD(P)H dehydrogenase (quinone): AS200_20795.
NAD+ => NADP+. ATP + NAD+ <=> ADP + NADP+ (R00104, EC 2.7.1.23). Catalysed by NAD+ kinase: ppnK (AS200_34410), AS200_42540.
Tetrahydrofolate <=> THF-L-glutamate. ATP + Tetrahydrofolate + L-Glutamate <=> ADP + Orthophosphate + THF-L-glutamate (R00942, EC 6.3.2.17). Catalysed by dihydrofolate synthase / folylpolyglutamate synthase: AS200_29385.
4-Amino-5-hydroxymethyl-2-methylpyrimidine => 4-Amino-2-methyl-5-(phosphooxymethyl)pyrimidine. ATP + 4-Amino-5-hydroxymethyl-2-methylpyrimidine <=> ADP + 4-Amino-2-methyl-5-(phosphooxymethyl)pyrimidine (R03471, EC 2.7.1.49). Catalysed by hydroxymethylpyrimidine/phosphomethylpyrimidine kinase: AS200_15560.
Enzyme N6-(dihydrolipoyl)lysine <=> Enzyme N6-(lipoyl)lysine. Enzyme N6-(dihydrolipoyl)lysine + NAD+ <=> Enzyme N6-(lipoyl)lysine + NADH + H+ (R07618, EC 1.8.1.4). Catalysed by dihydrolipoyl dehydrogenase: AS200_31970.
L-Methionine => S-Adenosyl-L-methionine. Orthophosphate + Diphosphate + S-Adenosyl-L-methionine <=> ATP + L-Methionine + H2O (R00177, EC 2.5.1.6). Catalysed by S-adenosylmethionine synthetase: AS200_36305.
Nicotinamide => Nicotinate. Nicotinamide + H2O <=> Nicotinate + Ammonia (R01268, EC 3.5.1.19). Catalysed by nicotinamidase/pyrazinamidase: AS200_27850.
Nicotinate => Nicotinate D-ribonucleotide. Nicotinate D-ribonucleotide + Diphosphate + ADP + Orthophosphate <=> Nicotinate + 5-Phospho-alpha-D-ribose 1-diphosphate + ATP + H2O + H+ (R01724, EC 6.3.4.21). Catalysed by nicotinate phosphoribosyltransferase: AS200_27855.
Cob(I)alamin => Cobamide coenzyme. ATP + Cob(I)alamin <=> Triphosphate + Cobamide coenzyme (R01492, EC 2.5.1.17). Catalysed by cob(I)alamin adenosyltransferase: AS200_16570; cob(I)alamin adenosyltransferase: AS200_33980.
3-(4-Hydroxyphenyl)pyruvate => Homogentisate. 3-(4-Hydroxyphenyl)pyruvate + Oxygen <=> Homogentisate + CO2 (R02521, EC 1.13.11.27). Catalysed by 4-hydroxyphenylpyruvate dioxygenase: AS200_27785.
L-Cysteine => [Enzyme]-S-sulfanylcysteine. [Enzyme]-cysteine + L-Cysteine <=> [Enzyme]-S-sulfanylcysteine + L-Alanine (R07460, EC 2.8.1.7). Catalysed by cysteine desulfurase: AS200_16030, AS200_32115.
THF-polyglutamate <=> THF-polyglutamate. ATP + THF-polyglutamate(n) + L-Glutamate <=> ADP + Orthophosphate + THF-polyglutamate(n+1) (R04241, EC 6.3.2.17). Catalysed by dihydrofolate synthase / folylpolyglutamate synthase: AS200_29385.

## Other genes on the map
AS200_21780: 2-amino-4-hydroxy-6-hydroxymethyldihydropteridine pyrophosphokinase [K00950; EC 2.7.6.3]

Name of this pathway: Biosynthesis of cofactors - Streptomyces sp. CdTB01
KEGG pathway scx01240

## Modules complete in this genome
Adenine ribonucleotide biosynthesis, IMP => ADP,ATP (M00049)
Pyrimidine ribonucleotide biosynthesis, UMP => UDP/UTP,CDP/CTP (M00052)
NAD biosynthesis, aspartate => quinolinate => NAD (M00115)
Pantothenate biosynthesis, valine/L-aspartate => pantothenate (M00119)
Coenzyme A biosynthesis, pantothenate => CoA (M00120)
Cobalamin biosynthesis, cobyrinate a,c-diamide => cobalamin (M00122)
Biotin biosynthesis, pimeloyl-ACP/CoA => biotin (M00123)
Siroheme biosynthesis, glutamyl-tRNA => siroheme (M00846)
Lipoic acid biosynthesis, plants and bacteria, octanoyl-ACP => dihydrolipoyl-E2/H (M00881)
Heme biosynthesis, bacteria, glutamyl-tRNA => coproporphyrin III => heme (M00926)
Pyridoxal phosphate biosynthesis, R5P + glyceraldehyde-3P + glutamine => pyridoxal-P (M00916)
Menaquinone biosynthesis, futalosine pathway (M00930)
